One subsystem of SRR9275272.asm1 (Gibbons-Lab/2021_microbiome_course_data), a genome-scale metabolic model of an organism or community that the file does not name: 5 reactions and 3 genes.
The model file names no subsystems; reactions are grouped by the subsystem or pathway that their identifiers have in BiGG, VMH, KEGG or MetaCyc, so a group may be only a fragment of its pathway.

- 5-amino-1-(5-phospho-D-ribosyl)imidazole + 2 H+ => 4-Amino-5-hydroxymethyl-2-methylpyrimidine + Glycolaldehyde + Phosphate in the cytosol. 4 amino 5 hydroxymethyl 2 methylpyrimidine synthetase, encoded by k141_67_83.
- H2O + Thiamin monophosphate => Phosphate + Thiamin in the cytosol. Thiamin phosphatase (EC 3.1.3.2), no gene assigned.
- ATP + Thiamin => AMP + H+ + Thiamine diphosphate in the cytosol. Thiamine diphosphokinase (EC 2.7.6.2), encoded by k141_7_78.
- H2O + Thiamin => 4-Amino-5-hydroxymethyl-2-methylpyrimidine + 4-Methyl-5-(2-hydroxyethyl)-thiazole + H+ in the cytosol. Thiaminase (EC 3.5.99.2), no gene assigned.
- L-Cysteine + 1-deoxy-D-xylulose + Oxidized ferredoxin + L-Tyrosine => 4-Hydroxy-benzyl alcohol + 4-Methyl-5-(2-hydroxyethyl)-thiazole + CO2 + Reduced ferredoxin + H2O + 2 H+ + Ammonium + Pyruvate in the cytosol. Thiazole synthesis from xylulose, encoded by k141_67_82.

Subsystem: Thiamine metabolism